One subsystem of Path2Models BMID000000141761, a genome-scale metabolic model of Sulfuricurvum kujiense (strain ATCC BAA-921 / DSM 16994 / JCM 11577 / YK-1): 1 reaction and 1 gene.
The model assigns no subsystems; reactions are grouped by the KEGG pathway of their KEGG reaction, so a group may be only a fragment of its pathway. Arrows are two-way because the pipeline did not curate directions.

1. 4-hydroxybenzaldehyde:NAD+ oxidoreductase, EC 1.17.1.4, 1.2.1.28, 1.2.1.64, 1.2.1.67
   H2O + 4-hydroxybenzaldehyde + NAD(+) ⇌ 2 H(+) + NADH(2-) + 4-hydroxybenzoate  (intracellular)
   Genes: MetaCyc_GHTQ_2629_MONOMER

Subsystem: Aminobenzoate degradation